One subsystem of Lactobacillus delbrueckii subsp. bulgaricus strain DSM 20080 (Tjmoutinho/Lactobacillus), a genome-scale metabolic model of Lactobacillus delbrueckii subsp. bulgaricus: 6 reactions and 6 genes.
The model file names no subsystems; reactions are grouped by the subsystem or pathway that their identifiers have in BiGG, VMH, KEGG or MetaCyc, so a group may be only a fragment of its pathway.

1. (S)-2-Methyl-3-oxopropanoyl-CoA:pyruvate carboxyltransferase, EC 2.1.3.1
   Pyruvate + D-methylmalonyl-CoA ⇌ Oxaloacetate + Propionyl-CoA  (cytosol)
   Genes: 1585_._24_._peg_._1993

2. Malonyl-CoA:pyruvate carboxytransferase, EC 2.1.3.1
   Pyruvate + Malonyl-CoA ⇌ Acetyl-CoA + Oxaloacetate  (cytosol)
   Genes: 1585_._24_._peg_._1993

3. propanoyl-CoA:phosphate propanoyltransferase, EC 2.3.1.-, 2.3.1.222, 2.3.1.8
   Phosphate + Propionyl-CoA ⇌ CoA + Propionyl phosphate  (cytosol)
   Genes: 1585_._24_._peg_._607

4. ATP:propanoate phosphotransferase, EC 2.7.2.1, 2.7.2.15
   ATP + Propionate ⇌ ADP + Propionyl phosphate  (cytosol)
   Genes: 1585_._24_._peg_._650

5. 3-oxopropanoate:NADP+ oxidoreductase (CoA-malonylating), EC 1.2.1.-, 1.2.1.18, 1.2.1.75
   NADP + CoA + 3-Oxopropanoate ⇌ NADPH + H+ + Malonyl-CoA  (cytosol)
   Genes: 1585_._24_._peg_._1287

6. 2-Hydroxybutyrate:NAD+ oxidoreductase, EC 1.1.1.27
   NAD + 2-Hydroxybutyrate ⇌ NADH + H+ + 2-Oxobutyrate  (cytosol)
   Genes: 1585_._24_._peg_._118 or 1585_._24_._peg_._89

Genes: 1585_._24_._peg_._1993, 1585_._24_._peg_._1287, 1585_._24_._peg_._607, 1585_._24_._peg_._650, 1585_._24_._peg_._118, 1585_._24_._peg_._89

Subsystem: Propanoate metabolism